Biotin metabolism in Homo sapiens
Subsystem of blankName (saracardoso/Metabolic_Models), a genome-scale metabolic model of Homo sapiens. It holds 14 reactions and 4 genes.

1. MAR07662, EC 3.5.1.12
   biocytin + H2O -> biotin + lysine  (nucleus)
   Genes: BTD
   KEGG R01077; MetaNetX MNXR106815, MNXR96331

2. MAR07663, EC 3.5.1.12
   biocytin + H2O -> biotin + lysine  (extracellular)
   Genes: BTD
   KEGG R01077; MetaNetX MNXR106815, MNXR96331

3. MAR07661, EC 3.5.1.12
   biocytin + H2O -> biotin + lysine  (cytosol)
   Genes: BTD
   KEGG R01077; MetaNetX MNXR106815, MNXR96331

4. MAR07668, EC 6.3.4.9, 6.3.4.10, 6.3.4.11, 6.3.4.15
   ATP + biotin + H+ -> biotinyl-5-AMP + PPi  (cytosol)
   Genes: HLCS
   KEGG R01074; MetaNetX MNXR96208

5. MAR07670, EC 6.3.4.9, 6.3.4.10, 6.3.4.11, 6.3.4.15
   apoC-lys + biotinyl-5-AMP -> AMP + apoC-lys_btn + H+  (cytosol)
   Genes: HLCS
   KEGG R05145; MetaNetX MNXR109352, MNXR96332

6. MAR07671, EC 3.4.-.-
   apoC-lys_btn + H2O -> MAM00185c + biocytin  (cytosol)
   KEGG R04869; MetaNetX MNXR109178

7. MAR07669
   MAM00185c + lysine -> apoC-lys + H+ + H2O  (cytosol)
   MetaNetX MNXR95887

8. MAR07672, EC 6.3.4.14
   apoC-lys_btn + ATP + HCO3- -> ADP + carboxybiotin-carboxyl-carrier + H+ + Pi  (cytosol)
   Genes: ACACB or ACACA
   KEGG R04385; MetaNetX MNXR96330 Closed in the default model.

9. MAR07673, EC 6.4.1.2
   acetyl-CoA + carboxybiotin-carboxyl-carrier -> apoC-lys_btn + malonyl-CoA  (cytosol)
   Genes: ACACB or ACACA
   KEGG R04386; MetaNetX MNXR95220 Closed in the default model.

10. Apocarboxylase Formation, Mitochondrial (MAR00073)
   lysine + MAM00185m -> H+ + H2O + apoC-lys  (mitochondria)
   MetaNetX MNXR95887

11. Holocarboxylase Synthestase (Biotin Protein Ligase), Mitochondrial (MAR00092), EC 3.5.1.12
   apoC-lys + biotinyl-5-AMP -> AMP + H+ + apoC-lys_btn  (mitochondria)
   Genes: HLCS
   MetaNetX MNXR96332

12. Proteolysis of ApoC-Lys-Biotin, Mitochondrial (MAR00074)
   H2O + apoC-lys_btn -> MAM00185m + biocytin  (mitochondria)
   MetaNetX MNXR95888

13. Biotinidase (Biotin), Mitochondrial (MAR00091), EC 3.5.1.12
   H2O + biocytin -> lysine + biotin  (mitochondria)
   Genes: BTD
   Evidence: PMID 12459313, 15059618
   MetaNetX MNXR96331

14. Biotin-[Acetyl Coenzyme A-Carboxylase] Ligase, Mitochondrial (MAR00086), EC 6.3.4.15
   ATP + H+ + biotin -> PPi + biotinyl-5-AMP  (mitochondria)
   Genes: HLCS
   Evidence: PMID 12459313, 7842009
   MetaNetX MNXR96208

Genes: BTD, HLCS, ACACB, ACACA